Other Amino Acid Metabolism in an organism or community that the file does not name
Subsystem of SRR9206446.asm1 (Gibbons-Lab/2021_microbiome_course_data), a genome-scale metabolic model of an organism or community that the file does not name. It holds 3 reactions and 2 genes.
The model file names no subsystems; reactions are grouped by the subsystem or pathway that their identifiers have in BiGG, VMH, KEGG or MetaCyc, so a group may be only a fragment of its pathway.

1. Amidase (AMID4), EC 3.5.1.4
   Acetamide + H2O → Acetate + Ammonium  (cytosol)
   Genes: k141_63_427
   Rhea 45048, 45049; KEGG R00321; MetaNetX MNXR95815

2. Choline dehydrogenase (CHOLD), EC 1.1.1.1
   Choline + NAD+ → Betaine aldehyde + H+ + NADH  (cytosol)
   Genes: k141_6_22
   Rhea 33051, 33052; KEGG R08557; MetaNetX MNXR96697

3. NH4OH dissociation (NH4OHDs)
   H+ + Ammonium hydroxide ⇌ H2O + Ammonium  (cytosol)
   MetaNetX MNXR101949

Genes: k141_63_427, k141_6_22